filtered-Reactions.tbl (DriesClose/Validation-PaRMMoSaHN): seleno-amino acid detoxification and volatilization III
Organism: an organism or community that the file does not name
4 reactions and 1 gene.

1. L-methionine methanethiol-lyase (deaminating;2-oxobutanoate-forming), EC 4.4.1.11
   H2O + L-Methionine → NH3 + MTTL + 2-Oxobutyrate  (cytosol)
   Genes: NOEMGP_01710
   KEGG R00654; MetaNetX MNXR101474

2. Selenomethionine methanethiol-lyase (deaminating), EC 4.4.1.11
   H2O + Selenomethionine ⇌ NH3 + 2-Oxobutyrate + Methaneselenol  (cytosol)
   Genes: NOEMGP_01710
   KEGG R04770; MetaNetX MNXR109104

3. L-methionine methanethiol-lyase, EC 4.4.1.11
   L-Methionine ⇌ MTTL + 2-Aminobut-2-enoate  (cytosol)
   Genes: NOEMGP_01710
   KEGG R08635; MetaNetX MNXR112155

4. 2-Aminobut-2-enoate aminohydrolase (spontaneous), EC 4.4.1.2
   H2O + 2-Aminobut-2-enoate → NH3 + 2-Oxobutyrate  (cytosol)
   Genes: NOEMGP_01710
   KEGG R08637; MetaNetX MNXR112157